S1SBMLmodel (Benjamin-Reyes-S/Constraint_Based_Models_statistics-comparison): Glycine degradation
Organism: Homo sapiens
6 reactions and 9 genes.

reaction | equation | compartment | EC | gene rule | PMID
GLYATm Acetyl-CoA + Glycine --> CoA + L-2-Amino-3-oxobutanoic acid | Acetyl-CoA + Glycine ⇌ CoA + L-2-Amino-3-oxobutanoic acid | mitochondrion | 2.3.1.29, 2.3.1.37 | GCAT | -
AOBUTDsm L-2-Amino-3-oxobutanoic acid --> Aminoacetone + CO2 | H + L-2-Amino-3-oxobutanoic acid → CO2 + Aminoacetone | mitochondrion | 1.1.1.381 | Non-enzymatic | -
AACTOORm MitoCore Aminoacetone + H2O + Oxygen --> Methylglyoxal + Ammonia + Hydrogen peroxide | H2O + Oxygen + Aminoacetone → Hydrogen peroxide + Ammonia + Methylglyoxal | mitochondrion | 1.4.3.4, 1.4.3.21, 1.4.3.6 | MAOB or AOC3 | -
LGTHLm MitoCore Glutathione + Methylglyoxal -->(R)-S-Lactoylglutathione | Methylglyoxal + Glutathione ⇌ (R)-S-Lactoylglutathione | mitochondrion | 4.4.1.5 | GLO1 or GLOD4 | -
GLYOXm (R)-S-Lactoylglutathione + H2O --> Glutathione + (R)-Lactate | H2O + (R)-S-Lactoylglutathione → H + Glutathione + (R)-Lactate | mitochondrion | 3.1.2.6, 3.1.2.12 | HAGH or HAGHL | -
LDH Dm MitoCore (R)-Lactate + NAD+ --> Pyruvate + NADH + H+ | NAD + (R)-Lactate ⇌ H + NADH + Pyruvate | mitochondrion | 1.1.1.28, 1.1.1.27 | LDHD | -